# Cardiolipin Biosynthesis CL(i-16:0/i-16:0/18:2(9Z,11Z)/i-20:0) (PW546162)

Organism: Mus musculus
Category: Metabolic
Propagated by homology from PW466771

## Summary
Cardiolipin (CL) is an important component of the inner mitochondrial membrane where it constitutes about 20% of the total lipid composition. It is essential for the optimal function of numerous enzymes that are involved in mitochondrial energy metabolism (Wikipedia). Cardiolipin biosynthesis occurs mainly in the mitochondria, but there also exists an alternative synthesis route for CDP-diacylglycerol that takes place in the endoplasmic reticulum. This second route may supplement this pathway. All membrane-localized enzymes are coloured dark green in the image. First, dihydroxyacetone phosphate (or glycerone phosphate) from glycolysis is used by the cytosolic enzyme glycerol-3-phosphate dehydrogenase [NAD(+)] to synthesize sn-glycerol 3-phosphate. Second, the mitochondrial outer membrane enzyme glycerol-3-phosphate acyltransferase esterifies an acyl-group to the sn-1 position of sn-glycerol 3-phosphate to form 1-acyl-sn-glycerol 3-phosphate (lysophosphatidic acid or LPA). Third, the enzyme 1-acyl-sn-glycerol-3-phosphate acyltransferase converts LPA into phosphatidic acid (PA or 1,2-diacyl-sn-glycerol 3-phosphate) by esterifying an acyl-group to the sn-2 position of the glycerol backbone. PA is then transferred to the inner mitochondrial membrane to continue cardiolipin synthesis. Fourth, magnesium-dependent phosphatidate cytidylyltransferase catalyzes the conversion of PA into CDP-diacylglycerol. Fifth, CDP-diacylglycerol--glycerol-3-phosphate 3-phosphatidyltransferase synthesizes phosphatidylglycerophosphate (PGP). Sixth, phosphatidylglycerophosphatase and protein-tyrosine phosphatase dephosphorylates PGP to form phosphatidylglycerol (PG). Last, cardiolipin synthase catalyzes the synthesis of cardiolipin by transferring a phosphatidyl group from a second CDP-diacylglycerol to PG. It requires a divalent metal cation cofactor.

## Proteins
Glycerol-3-phosphate dehydrogenase [NAD(+)], cytoplasmic (Gpd1, P13707); Glycerol-3-phosphate dehydrogenase [NAD(+)], cytoplasmic (Gpd1, Q5DTS5); 1-Acyl-sn-glycerol-3-phosphate acyltransferase epsilon (Agpat5, Q9D1E8); 1-acyl-sn-glycerol-3-phosphate acyltransferase epsilon (Agpat5, Q8CGN6); Phosphatidate cytidylyltransferase 2 (Cds2, Q99L43); Phosphatidate cytidylyltransferase 2 (Cds2, Q6NSU1); CDP-diacylglycerol--glycerol-3-phosphate 3-phosphatidyltransferase, mitochondrial (Pgs1, Q8BHF7); CDP-diacylglycerol--glycerol-3-phosphate 3-phosphatidyltransferase, mitochondrial (Pgs1, Q8R4R7); Phosphatidylglycerophosphatase and protein-tyrosine phosphatase 1 (Ptpmt1, Q66GT5); Phosphatidylglycerophosphatase and protein-tyrosine phosphatase 1 (Ptpmt1, Q9D622); Glycerol-3-phosphate acyltransferase; Cardiolipin synthase

## Genes in the diagram
Gpam, Crls1

## Metabolites
CDP-DG(18:2(9Z,11Z)/i-20:0); CDP-DG(i-16:0/i-16:0); Coenzyme A; Cytidine monophosphate; Cytidine triphosphate; Dihydroxyacetone phosphate; Glycerol 3-phosphate; Hydrogen Ion; Isohexadecanoyl-CoA; NAD; NADH; PG(16:0/16:0); Phosphate; Pyrophosphate; Water

## Reactions among these elements
1. Dihydroxyacetone phosphate + NADH => Glycerol 3-phosphate + NAD; catalyst: Glycerol-3-phosphate dehydrogenase [NAD(+)], cytoplasmic (Gpd1)